2015_09_22 (marichards/methanococcus): Biotin Biosynthesis
Organism: an organism or community that the file does not name
15 reactions and 6 genes.

1. FACOAL150(ISO), EC 6.2.1.3
   H+ + CoA + ATP + fa3 → PPi + AMP + fa3coa  (cytosol)
   Genes: mmp0566

2. 6-Carboxyhyxanoate:CoA ligase (AMP-forming), EC 6.2.1.14
   H+ + CoA + ATP + Pimelate → PPi + AMP + Pimeloyl-CoA  (cytosol)
   Genes: mmp1575

3. 6-Carboxyhexanoyl-CoA:L-alanine C-carboxyhexanoyltransferase, EC 2.3.1.47
   H+ + L-Alanine + Pimeloyl-CoA → CO2 + CoA + 8-Amino-7-oxononanoate  (cytosol)
   Genes: mmp1574

4. S-Adenosyl-L-methionine:8-amino-7-oxononanoate aminotransferase, EC 2.6.1.62
   S-Adenosyl-L-methionine + 8-Amino-7-oxononanoate ⇌ 7-8-Diaminononanoate + S-Adenosyl-4-methylthio-2-oxobutanoate  (cytosol)
   Genes: mmp0865

5. 7,8-Diaminononanoate:carbon-dioxide cyclo-ligase, EC 6.3.3.3
   CO2 + ATP + 7-8-Diaminononanoate → 3 H+ + Phosphate + ADP + Dethiobiotin  (cytosol)
   Genes: mmp1573

6. Biotin synthase, EC 2.8.1.6
   S-Adenosyl-L-methionine + Dethiobiotin + S → H+ + L-Methionine + 5'-Deoxyadenosine + BIOT  (cytosol)
   Genes: mmp1238

7. FACOAL160(ISO), EC 6.2.1.3
   H+ + CoA + ATP + fa6 → PPi + AMP + fa6coa  (cytosol)
   Genes: mmp0566

8. FACOAL170(ISO), EC 6.2.1.3
   H+ + CoA + ATP + fa11 → PPi + AMP + fa11coa  (cytosol)
   Genes: mmp0566

9. fatty-acid--CoA ligase (octadecanoate), EC 6.2.1.3
   H+ + CoA + ATP + ocdca → PPi + AMP + strcoa  (cytosol)
   Genes: mmp0566

10. FACOAL140(ISO), EC 6.2.1.3
   H+ + CoA + ATP + fa1 → PPi + AMP + fa1coa  (cytosol)
   Genes: mmp0566

11. FACOAL150(anteiso), EC 6.2.1.3
   H+ + CoA + ATP + fa4 → PPi + AMP + fa4coa  (cytosol)
   Genes: mmp0566

12. FACOAL170(anteiso), EC 6.2.1.3
   H+ + CoA + ATP + fa12 → PPi + AMP + fa12coa  (cytosol)
   Genes: mmp0566

13. fatty-acid--CoA ligase (tetradecanoate), EC 6.2.1.3
   H+ + CoA + ATP + Myristic acid → PPi + AMP + Myristoyl-CoA  (cytosol)
   Genes: mmp0566

14. fatty-acid--CoA ligase (octadecenoate), EC 6.2.1.3
   H+ + CoA + ATP + octadecenoate → PPi + AMP + Octadecenoyl-CoA  (cytosol)
   Genes: mmp0566

15. fatty-acid--CoA ligase (hexadecenoate), peroxisomal, EC 6.2.1.3
   H+ + CoA + ATP + hexadecenoate → PPi + AMP + Hexadecenoyl-CoA  (cytosol)
   Genes: mmp0566